A KEGG organism pathway
Organism: Staphylococcus epidermidis PM221 (Prokaryotes > Bacteria > Bacilli > Staphylococcus)
The steps and any description are KEGG's general ones. This genome's genes are matched to them by orthology.

Reactions:
D-Xylulose <=> D-Xylulose 5-phosphate. ATP + D-Xylulose <=> ADP + D-Xylulose 5-phosphate (R01639, EC 2.7.1.17). Catalysed by xylulokinase: SEB_02091.
D-Glucose 1-phosphate => UDP-glucose. UTP + D-Glucose 1-phosphate <=> Diphosphate + UDP-glucose (R00289, EC 2.7.7.9). Catalysed by UTP--glucose-1-phosphate uridylyltransferase: SEB_02050.
D-Ribulose 5-phosphate <=> D-Xylulose 5-phosphate (R01529, EC 5.1.3.1). Catalysed by ribulose-phosphate 3-epimerase: SEB_00877.
D-Ribitol 5-phosphate <=> D-Ribulose 5-phosphate. D-Ribitol 5-phosphate + NADP+ <=> D-Ribulose 5-phosphate + NADPH + H+ (R01525, EC 1.1.1.405). Catalysed by ribitol-5-phosphate 2-dehydrogenase (NADP+): SEB_00242.
D-Ribulose <=> D-Ribulose 5-phosphate. ATP + D-Ribulose <=> ADP + D-Ribulose 5-phosphate (R01526, EC 2.7.1.16). Catalysed by L-ribulokinase: SEB_01925.
L-Ribulose <=> L-Ribulose 5-phosphate. ATP + L-Ribulose <=> ADP + L-Ribulose 5-phosphate (R02439, EC 2.7.1.16). Catalysed by L-ribulokinase: SEB_01925.
D-Ribitol 5-phosphate <=> CDP-ribitol. CTP + D-Ribitol 5-phosphate <=> Diphosphate + CDP-ribitol (R02921, EC 2.7.7.40). Catalysed by D-ribitol-5-phosphate cytidylyltransferase: SEB_00241.

Name of this pathway: Pentose and glucuronate interconversions - Staphylococcus epidermidis PM221
KEGG pathway sepp00040
Class: Metabolism > Carbohydrate metabolism
